# Cardiolipin Biosynthesis CL(20:4(5Z,8Z,11Z,14Z)/20:4(8Z,11Z,14Z,17Z)/22:0/22:1(13Z)) (SMP0100025, PW101048)

Organism: Drosophila melanogaster
Category: Metabolic

## Description
Cardiolipin (CL) is an important component of the inner mitochondrial membrane where it constitutes about 20% of the total lipid composition. It is essential for the optimal function of numerous enzymes that are involved in mitochondrial energy metabolism (Wikipedia). Cardiolipin biosynthesis occurs mainly in the mitochondria, but there also exists an alternative synthesis route for CDP-diacylglycerol that takes place in the endoplasmic reticulum. This second route may supplement this pathway. All membrane-localized enzymes are coloured dark green in the image. First, dihydroxyacetone phosphate (or glycerone phosphate) from glycolysis is used by the cytosolic enzyme glycerol-3-phosphate dehydrogenase [NAD(+)] to synthesize sn-glycerol 3-phosphate. Second, the mitochondrial outer membrane enzyme glycerol-3-phosphate acyltransferase esterifies an acyl-group to the sn-1 position of sn-glycerol 3-phosphate to form 1-acyl-sn-glycerol 3-phosphate (lysophosphatidic acid or LPA). Third, the enzyme 1-acyl-sn-glycerol-3-phosphate acyltransferase converts LPA into phosphatidic acid (PA or 1,2-diacyl-sn-glycerol 3-phosphate) by esterifying an acyl-group to the sn-2 position of the glycerol backbone. PA is then transferred to the inner mitochondrial membrane to continue cardiolipin synthesis. Fourth, magnesium-dependent phosphatidate cytidylyltransferase catalyzes the conversion of PA into CDP-diacylglycerol. Fifth, CDP-diacylglycerol--glycerol-3-phosphate 3-phosphatidyltransferase synthesizes phosphatidylglycerophosphate (PGP). Sixth, phosphatidylglycerophosphatase and protein-tyrosine phosphatase dephosphorylates PGP to form phosphatidylglycerol (PG). Last, cardiolipin synthase catalyzes the synthesis of cardiolipin by transferring a phosphatidyl group from a second CDP-diacylglycerol to PG. It requires a divalent metal cation cofactor.

## Proteins
Phosphatidate cytidylyltransferase (CdsA-RA, B6IDT4); BcDNA.GH07066 (mino, Q9Y137); 1-acyl-sn-glycerol-3-phosphate acyltransferase (Agpat1, Q9VYJ4); Glycerol-3-phosphate dehydrogenase [NAD(+)], cytoplasmic (Gpdh, Q9VML0); CDP-diacylglycerol--glycerol-3-phosphate 3-phosphatidyltransferase (PL D, Q9VE36); Phosphatidylglycerophosphatase and protein-tyrosine phosphatase 1 (PTPMT1, Q9VCI6); Probable cardiolipin synthase (CMP-forming) (CLS, Q9VBN4)

## Metabolites
Arachidonyl-CoA; CDP-DG(20:4(5Z,8Z,11Z,14Z)/20:4(8Z,11Z,14Z,17Z)); CDP-DG(22:0/22:1(13Z)); CL(20:4(5Z,8Z,11Z,14Z)/20:4(8Z,11Z,14Z,17Z)/22:0/22:1(13Z)); Coenzyme A; Cytidine monophosphate; Cytidine triphosphate; Dihydroxyacetone phosphate; Eicosatetraenoyl-CoA; Glycerol 3-phosphate; Hydrogen Ion; LPA(20:4(5Z,8Z,11Z,14Z)/0:0); NAD; NADH; PA(20:4(5Z,8Z,11Z,14Z)/20:4(8Z,11Z,14Z,17Z)); PG(20:4(5Z,8Z,11Z,14Z)/20:4(8Z,11Z,14Z,17Z)); PGP(20:4(5Z,8Z,11Z,14Z)/20:4(8Z,11Z,14Z,17Z)); Phosphate; Pyrophosphate; Water

## Reactions and transport
1. NADH + Dihydroxyacetone phosphate + Hydrogen Ion => NAD + Glycerol 3-phosphate; enzyme: Glycerol-3-phosphate dehydrogenase [NAD(+)], cytoplasmic (Gpdh)
2. Arachidonyl-CoA + Glycerol 3-phosphate => Coenzyme A + LPA(20:4(5Z,8Z,11Z,14Z)/0:0); enzyme: BcDNA.GH07066 (mino)
3. LPA(20:4(5Z,8Z,11Z,14Z)/0:0) + Eicosatetraenoyl-CoA => Coenzyme A + PA(20:4(5Z,8Z,11Z,14Z)/20:4(8Z,11Z,14Z,17Z)); enzyme: 1-acyl-sn-glycerol-3-phosphate acyltransferase (Agpat1)
4. Transport: PA(20:4(5Z,8Z,11Z,14Z)/20:4(8Z,11Z,14Z,17Z)) [Mitochondrial Outer Membrane] => PA(20:4(5Z,8Z,11Z,14Z)/20:4(8Z,11Z,14Z,17Z)) [Mitochondrial Inner Membrane]
5. Cytidine triphosphate + PA(20:4(5Z,8Z,11Z,14Z)/20:4(8Z,11Z,14Z,17Z)) => Pyrophosphate + CDP-DG(20:4(5Z,8Z,11Z,14Z)/20:4(8Z,11Z,14Z,17Z)); enzyme: Phosphatidate cytidylyltransferase (CdsA-RA); EC 2.7.7.41
6. Glycerol 3-phosphate + CDP-DG(20:4(5Z,8Z,11Z,14Z)/20:4(8Z,11Z,14Z,17Z)) => Cytidine monophosphate + PGP(20:4(5Z,8Z,11Z,14Z)/20:4(8Z,11Z,14Z,17Z)); enzyme: CDP-diacylglycerol--glycerol-3-phosphate 3-phosphatidyltransferase (PL D); EC 2.7.8.5
7. Water + PGP(20:4(5Z,8Z,11Z,14Z)/20:4(8Z,11Z,14Z,17Z)) => PG(20:4(5Z,8Z,11Z,14Z)/20:4(8Z,11Z,14Z,17Z)) + Phosphate; enzyme: Phosphatidylglycerophosphatase and protein-tyrosine phosphatase 1 (PTPMT1)
8. PG(20:4(5Z,8Z,11Z,14Z)/20:4(8Z,11Z,14Z,17Z)) + CDP-DG(22:0/22:1(13Z)) => Cytidine monophosphate + CL(20:4(5Z,8Z,11Z,14Z)/20:4(8Z,11Z,14Z,17Z)/22:0/22:1(13Z)); enzyme: Probable cardiolipin synthase (CMP-forming) (CLS)

## Linked pathways
Glycolysis via Dihydroxyacetone phosphate